# Metabolic pathways - Microcaecilia unicolor (part 3 of 14)
KEGG pathway muo01100
Organism: Microcaecilia unicolor (Eukaryotes > Animals > Amphibians > Gymnophiona)
The steps and any description are KEGG's general ones. This genome's genes are matched to them by orthology.

[Glucuronate pathway (uronate pathway) (module M00014, complete in this genome)]
2) UDP-glucuronate <=> beta-D-Glucuronoside. UDP-glucuronate + ROH <=> UDP + beta-D-Glucuronoside (R01383, EC 2.4.1.17). Catalysed by glucuronosyltransferase: 115461021, 115461022, 115461023, 115473772.
3) beta-D-Glucuronoside <=> D-Glucuronate. H2O + beta-D-Glucuronoside <=> D-Glucuronate + Alcohol (R01478, EC 3.2.1.31). Catalysed by beta-glucuronidase: GUSB (115482522); klotho: KL (115468571).
4) D-Glucuronate <=> L-Gulonate. L-Gulonate + NADP+ <=> D-Glucuronate + NADPH + H+ (R01481, EC 1.1.1.2). Catalysed by alcohol dehydrogenase (NADP+): 115462811, 115462812, 115471613, 115471898.
5) L-Gulonate <=> 3-Dehydro-L-gulonate. L-Gulonate + NAD+ <=> 3-Dehydro-L-gulonate + NADH + H+ (R02640, EC 1.1.1.45). Catalysed by L-gulonate 3-dehydrogenase: CRYL1 (115468518).
6) 3-Dehydro-L-gulonate <=> L-Xylulose. Reaction R01905. No gene is listed for this step.
7) L-Xylulose <=> Xylitol. Xylitol + NADP+ <=> L-Xylulose + NADPH + H+ (R01904, EC 1.1.1.10). Catalysed by L-xylulose reductase: DCXR (115471555).
8) Xylitol <=> D-Xylulose. Xylitol + NAD+ <=> D-Xylulose + NADH + H+ (R01896, EC 1.1.1.14). Catalysed by L-iditol 2-dehydrogenase: SORD (115458094).
9) D-Xylulose <=> D-Xylulose 5-phosphate. ATP + D-Xylulose <=> ADP + D-Xylulose 5-phosphate (R01639, EC 2.7.1.17). Catalysed by xylulokinase: XYLB (115466720).

[Heparan sulfate degradation (module M00078, complete in this genome)]
1) Heparan sulfate <=> (GlcA)2 (GlcN)1 (GlcNAc)1 (LIdoA)1 (S)4. Heparan sulfate + H2O <=> Heparan sulfate + G13034 (R07811, EC 3.2.1.166, 3.2.1.-). Catalysed by heparanase: 115459306, HPSE (115462488); heparanase 2: 115470042.
2) (GlcA)2 (GlcN)1 (GlcNAc)1 (LIdoA)1 (S)4 <=> (GlcA)2 (GlcN)1 (GlcNAc)1 (LIdoA)1 (S)3. G13034 + H2O <=> G13035 + Sulfate (R07812, EC 3.1.6.13). Catalysed by iduronate 2-sulfatase: IDS (115474601).
3) (GlcA)2 (GlcN)1 (GlcNAc)1 (LIdoA)1 (S)3 <=> (GlcA)2 (GlcN)1 (GlcNAc)1 (S)3. G13035 + H2O <=> G13036 + L-Iduronic acid (R07813, EC 3.2.1.76). Catalysed by L-iduronidase: IDUA (115463731).
4) (GlcA)2 (GlcN)1 (GlcNAc)1 (S)3 <=> (GlcA)2 (GlcN)1 (GlcNAc)1 (S)2. G13036 + H2O <=> G13037 + Sulfate (R07814, EC 3.10.1.1). Catalysed by N-sulfoglucosamine sulfohydrolase: SGSH (115473550).
5) (GlcA)2 (GlcN)1 (GlcNAc)1 (S)2 <=> (GlcA)2 (GlcNAc)2 (S)2. Acetyl-CoA + G13037 <=> CoA + G13038 (R07815, EC 2.3.1.78). Catalysed by heparan-alpha-glucosaminide N-acetyltransferase: 115458896, HGSNAT (115463783), 115471277.
6) (GlcA)2 (GlcNAc)2 (S)2 <=> (GlcA)2 (GlcNAc)1 (S)2. G13038 + H2O <=> G13039 + N-Acetyl-D-glucosamine (R07816, EC 3.2.1.50). Catalysed by alpha-N-acetylglucosaminidase: NAGLU (115482174).
7) (GlcA)2 (GlcNAc)1 (S)2 <=> (GlcA)2 (GlcNAc)1 (S)1. Reaction R07817. No gene is listed for this step.
8) (GlcA)2 (GlcNAc)1 (S)1 <=> (GlcA)1 (GlcNAc)1 (S)1. G13040 + H2O <=> G09660 + D-Glucuronate (R07818, EC 3.2.1.31). Catalysed by beta-glucuronidase: GUSB.
9) (GlcA)1 (GlcNAc)1 (S)1 <=> (GlcA)1 (GlcNAc)1. G09660 + H2O <=> G02632 + Sulfate (R07819, EC 3.1.6.14). Catalysed by N-acetylglucosamine-6-sulfatase: GNS (115469236).

[beta-Oxidation, peroxisome, VLCFA (module M00861, complete in this genome)]
1) (6Z,9Z,12Z,15Z,18Z,21Z)-Tetracosahexaenoyl-CoA => (2E,6Z,9Z,12Z,15Z,18Z,21Z)-Tetracosaheptaenoyl-CoA. (6Z,9Z,12Z,15Z,18Z,21Z)-Tetracosahexaenoyl-CoA + Oxygen <=> (2E,6Z,9Z,12Z,15Z,18Z,21Z)-Tetracosaheptaenoyl-CoA + Hydrogen peroxide (R07934, EC 1.3.3.6). Catalysed by acyl-CoA oxidase: ACOX3, ACOX1.
2) (2E,6Z,9Z,12Z,15Z,18Z,21Z)-Tetracosaheptaenoyl-CoA => (3R,6Z,9Z,12Z,15Z,18Z,21Z)-3-Hydroxytetracosahexaenoyl-CoA. (3R,6Z,9Z,12Z,15Z,18Z,21Z)-3-Hydroxytetracosahexaenoyl-CoA <=> (2E,6Z,9Z,12Z,15Z,18Z,21Z)-Tetracosaheptaenoyl-CoA + H2O (R07935, EC 4.2.1.119). Catalysed by (3R)-3-hydroxyacyl-CoA dehydrogenase / 3a,7a,12a-trihydroxy-5b-cholest-24-enoyl-CoA hydratase / enoyl-CoA hydratase 2: 115463217, 115463218.
3) (3R,6Z,9Z,12Z,15Z,18Z,21Z)-3-Hydroxytetracosahexaenoyl-CoA => (6Z,9Z,12Z,15Z,18Z,21Z)-3-Oxotetracosahexaenoyl-CoA. (3R,6Z,9Z,12Z,15Z,18Z,21Z)-3-Hydroxytetracosahexaenoyl-CoA + NAD+ <=> (6Z,9Z,12Z,15Z,18Z,21Z)-3-Oxotetracosahexaenoyl-CoA + NADH + H+ (R07936, EC 1.1.1.-). Catalysed by (3R)-3-hydroxyacyl-CoA dehydrogenase / 3a,7a,12a-trihydroxy-5b-cholest-24-enoyl-CoA hydratase / enoyl-CoA hydratase 2: 115463217, 115463218.
4) (6Z,9Z,12Z,15Z,18Z,21Z)-3-Oxotetracosahexaenoyl-CoA => (4Z,7Z,10Z,13Z,16Z,19Z)-Docosahexaenoyl-CoA. (4Z,7Z,10Z,13Z,16Z,19Z)-Docosahexaenoyl-CoA + Acetyl-CoA <=> CoA + (6Z,9Z,12Z,15Z,18Z,21Z)-3-Oxotetracosahexaenoyl-CoA (R07937, EC 2.3.1.16, 2.3.1.176). Catalysed by acetyl-CoA acyltransferase 1: ACAA1; sterol carrier protein 2: SCP2 (115471763).
5) New starting compound: (6Z,9Z,12Z,15Z,18Z)-Tetracosapentaenoyl-CoA => (2E,6Z,9Z,12Z,15Z,18Z)-Tetracosahexaenoyl-CoA. (6Z,9Z,12Z,15Z,18Z)-Tetracosapentaenoyl-CoA + Oxygen <=> (2E,6Z,9Z,12Z,15Z,18Z)-Tetracosahexaenoyl-CoA + Hydrogen peroxide (R07950, EC 1.3.3.6). Catalysed by acyl-CoA oxidase: ACOX3, ACOX1.
6) (2E,6Z,9Z,12Z,15Z,18Z)-Tetracosahexaenoyl-CoA => (3R,6Z,9Z,12Z,15Z,18Z)-3-Hydroxytetracosapentaenoyl-CoA. (3R,6Z,9Z,12Z,15Z,18Z)-3-Hydroxytetracosapentaenoyl-CoA <=> (2E,6Z,9Z,12Z,15Z,18Z)-Tetracosahexaenoyl-CoA + H2O (R07951, EC 4.2.1.119). Catalysed by (3R)-3-hydroxyacyl-CoA dehydrogenase / 3a,7a,12a-trihydroxy-5b-cholest-24-enoyl-CoA hydratase / enoyl-CoA hydratase 2: 115463217, 115463218.
7) (3R,6Z,9Z,12Z,15Z,18Z)-3-Hydroxytetracosapentaenoyl-CoA => (6Z,9Z,12Z,15Z,18Z)-3-Oxotetracosapentaenoyl-CoA. (3R,6Z,9Z,12Z,15Z,18Z)-3-Hydroxytetracosapentaenoyl-CoA + NAD+ <=> (6Z,9Z,12Z,15Z,18Z)-3-Oxotetracosapentaenoyl-CoA + NADH + H+ (R07952, EC 1.1.1.-). Catalysed by (3R)-3-hydroxyacyl-CoA dehydrogenase / 3a,7a,12a-trihydroxy-5b-cholest-24-enoyl-CoA hydratase / enoyl-CoA hydratase 2: 115463217, 115463218.
8) (6Z,9Z,12Z,15Z,18Z)-3-Oxotetracosapentaenoyl-CoA => (4Z,7Z,10Z,13Z,16Z)-Docosapentaenoyl-CoA. (4Z,7Z,10Z,13Z,16Z)-Docosapentaenoyl-CoA + Acetyl-CoA <=> CoA + (6Z,9Z,12Z,15Z,18Z)-3-Oxotetracosapentaenoyl-CoA (R07953, EC 2.3.1.16, 2.3.1.176). Catalysed by acetyl-CoA acyltransferase 1: ACAA1; sterol carrier protein 2: SCP2.

[Heme biosynthesis, animals and fungi, glycine => heme (module M00868, complete in this genome)]
1) Glycine <=> 5-Aminolevulinate. Succinyl-CoA + Glycine <=> 5-Aminolevulinate + CoA + CO2 (R00830, EC 2.3.1.37). Catalysed by 5-aminolevulinate synthase: ALAS2 (115463492), ALAS1 (115473308).
2) 5-Aminolevulinate <=> Porphobilinogen. 2 5-Aminolevulinate <=> Porphobilinogen + 2 H2O (R00036, EC 4.2.1.24). Catalysed by porphobilinogen synthase: ALAD (115472134).
3) Porphobilinogen <=> Hydroxymethylbilane. 4 Porphobilinogen + H2O <=> Hydroxymethylbilane + 4 Ammonia (R00084, EC 2.5.1.61). Catalysed by hydroxymethylbilane synthase: HMBS (115481809).
4) Hydroxymethylbilane <=> Uroporphyrinogen III. Hydroxymethylbilane <=> Uroporphyrinogen III + H2O (R03165, EC 4.2.1.75). Catalysed by uroporphyrinogen-III synthase: UROS (115470061).
5) Uroporphyrinogen III <=> Coproporphyrinogen III. Uroporphyrinogen III <=> Coproporphyrinogen III + 4 CO2 (R03197, EC 4.1.1.37). Catalysed by uroporphyrinogen decarboxylase: UROD (115471546).
6) Coproporphyrinogen III <=> Protoporphyrinogen IX. Coproporphyrinogen III + Oxygen <=> Protoporphyrinogen IX + 2 CO2 + 2 H2O (R03220, EC 1.3.3.3). Catalysed by coproporphyrinogen III oxidase: CPOX (115470725).
7) Protoporphyrinogen IX <=> Protoporphyrin. Protoporphyrinogen IX + 3 Oxygen <=> Protoporphyrin + 3 Hydrogen peroxide (R03222, EC 1.3.3.4). Catalysed by protoporphyrinogen/coproporphyrinogen III oxidase: PPOX (115458392).
8) Protoporphyrin <=> Heme. Protoporphyrin + Fe2+ <=> Heme + 2 H+ (R00310, EC 4.98.1.1). Catalysed by protoporphyrin/coproporphyrin ferrochelatase: FECH (115462899).

[beta-Oxidation, peroxisome, tri/dihydroxycholestanoyl-CoA => choloyl/chenodeoxycholoyl-CoA (module M00862, complete in this genome)]
1) (25S)-3alpha,7alpha,12alpha-Trihydroxy-5beta-cholestan-26-oyl-CoA <=> (24E)-3alpha,7alpha,12alpha-Trihydroxy-5beta-cholest-24-enoyl-CoA. (25S)-3alpha,7alpha,12alpha-Trihydroxy-5beta-cholestan-26-oyl-CoA + Acceptor <=> (24E)-3alpha,7alpha,12alpha-Trihydroxy-5beta-cholest-24-enoyl-CoA + Reduced acceptor (R08735, EC 1.17.99.3). Catalysed by 3alpha,7alpha,12alpha-trihydroxy-5beta-cholestanoyl-CoA 24-hydroxylase: ACOX2 (115472392).
2) (24E)-3alpha,7alpha,12alpha-Trihydroxy-5beta-cholest-24-enoyl-CoA <=> (24R,25R)-3alpha,7alpha,12alpha,24-Tetrahydroxy-5beta-cholestanoyl-CoA. (24R,25R)-3alpha,7alpha,12alpha,24-Tetrahydroxy-5beta-cholestanoyl-CoA <=> (24E)-3alpha,7alpha,12alpha-Trihydroxy-5beta-cholest-24-enoyl-CoA + H2O (R04813, EC 4.2.1.107). Catalysed by (3R)-3-hydroxyacyl-CoA dehydrogenase / 3a,7a,12a-trihydroxy-5b-cholest-24-enoyl-CoA hydratase / enoyl-CoA hydratase 2: 115463217, 115463218.
3) (24R,25R)-3alpha,7alpha,12alpha,24-Tetrahydroxy-5beta-cholestanoyl-CoA <=> 3alpha,7alpha,12alpha-Trihydroxy-5beta-24-oxocholestanoyl-CoA. (24R,25R)-3alpha,7alpha,12alpha,24-Tetrahydroxy-5beta-cholestanoyl-CoA + NAD+ <=> 3alpha,7alpha,12alpha-Trihydroxy-5beta-24-oxocholestanoyl-CoA + NADH + H+ (R04812, EC 1.1.1.-). Catalysed by (3R)-3-hydroxyacyl-CoA dehydrogenase / 3a,7a,12a-trihydroxy-5b-cholest-24-enoyl-CoA hydratase / enoyl-CoA hydratase 2: 115463217, 115463218.
4) 3alpha,7alpha,12alpha-Trihydroxy-5beta-24-oxocholestanoyl-CoA <=> Choloyl-CoA. Propanoyl-CoA + Choloyl-CoA <=> CoA + 3alpha,7alpha,12alpha-Trihydroxy-5beta-24-oxocholestanoyl-CoA (R03719, EC 2.3.1.176). Catalysed by sterol carrier protein 2: SCP2.
5) New starting compound: (25S)-3alpha,7alpha-Dihydroxy-5beta-cholestanoyl-CoA <=> (24E)-3alpha,7alpha-Dihydroxy-5beta-cholest-24-enoyl-CoA. (25S)-3alpha,7alpha-Dihydroxy-5beta-cholestanoyl-CoA + Acceptor <=> (24E)-3alpha,7alpha-Dihydroxy-5beta-cholest-24-enoyl-CoA + Reduced acceptor (R08740, EC 1.17.99.3). Catalysed by 3alpha,7alpha,12alpha-trihydroxy-5beta-cholestanoyl-CoA 24-hydroxylase: ACOX2.
6) (24E)-3alpha,7alpha-Dihydroxy-5beta-cholest-24-enoyl-CoA <=> (24R,25R)-3alpha,7alpha,24-Trihydroxy-5beta-cholestanoyl-CoA. (24E)-3alpha,7alpha-Dihydroxy-5beta-cholest-24-enoyl-CoA + H2O <=> (24R,25R)-3alpha,7alpha,24-Trihydroxy-5beta-cholestanoyl-CoA (R04809, EC 4.2.1.107). Catalysed by (3R)-3-hydroxyacyl-CoA dehydrogenase / 3a,7a,12a-trihydroxy-5b-cholest-24-enoyl-CoA hydratase / enoyl-CoA hydratase 2: 115463217, 115463218.
7) (24R,25R)-3alpha,7alpha,24-Trihydroxy-5beta-cholestanoyl-CoA <=> 3alpha,7alpha-Dihydroxy-5beta-24-oxocholestanoyl-CoA. (24R,25R)-3alpha,7alpha,24-Trihydroxy-5beta-cholestanoyl-CoA + NAD+ <=> 3alpha,7alpha-Dihydroxy-5beta-24-oxocholestanoyl-CoA + NADH + H+ (R04810, EC 1.1.1.-). Catalysed by (3R)-3-hydroxyacyl-CoA dehydrogenase / 3a,7a,12a-trihydroxy-5b-cholest-24-enoyl-CoA hydratase / enoyl-CoA hydratase 2: 115463217, 115463218.
8) 3alpha,7alpha-Dihydroxy-5beta-24-oxocholestanoyl-CoA <=> Chenodeoxycholoyl-CoA. Propanoyl-CoA + Chenodeoxycholoyl-CoA <=> CoA + 3alpha,7alpha-Dihydroxy-5beta-24-oxocholestanoyl-CoA (R04811, EC 2.3.1.176). Catalysed by sterol carrier protein 2: SCP2.

[NAD biosynthesis, tryptophan => quinolinate => NAD (module M00912, complete in this genome)]
1) L-Tryptophan <=> L-Formylkynurenine. L-Tryptophan + Oxygen <=> L-Formylkynurenine (R00678, EC 1.13.11.11, 1.13.11.52). Catalysed by tryptophan 2,3-dioxygenase: TDO2 (115461636); indoleamine 2,3-dioxygenase: 115469301, 115469714.
2) L-Formylkynurenine <=> L-Kynurenine. L-Formylkynurenine + H2O <=> Formate + L-Kynurenine (R01959, EC 3.5.1.9). Catalysed by arylformamidase: 115473577.
3) L-Kynurenine <=> 3-Hydroxy-L-kynurenine. L-Kynurenine + Oxygen + NADPH + H+ <=> 3-Hydroxy-L-kynurenine + NADP+ + H2O (R01960, EC 1.14.13.9). Catalysed by kynurenine 3-monooxygenase: KMO (115465726).
4) 3-Hydroxy-L-kynurenine <=> 3-Hydroxyanthranilate. 3-Hydroxy-L-kynurenine + H2O <=> 3-Hydroxyanthranilate + L-Alanine (R02668, EC 3.7.1.3). Catalysed by kynureninase: KYNU (115474310).
5) 3-Hydroxyanthranilate <=> 2-Amino-3-carboxymuconate semialdehyde. 3-Hydroxyanthranilate + Oxygen <=> 2-Amino-3-carboxymuconate semialdehyde (R02665, EC 1.13.11.6). Catalysed by 3-hydroxyanthranilate 3,4-dioxygenase: HAAO (115465362).
6) 2-Amino-3-carboxymuconate semialdehyde <=> Quinolinate. Quinolinate + H2O <=> 2-Amino-3-carboxymuconate semialdehyde (R04293). Non-enzymatic.
7) Quinolinate <=> Nicotinate D-ribonucleotide. Nicotinate D-ribonucleotide + Diphosphate + CO2 <=> Quinolinate + 5-Phospho-alpha-D-ribose 1-diphosphate (R03348, EC 2.4.2.19). Catalysed by nicotinate-nucleotide pyrophosphorylase (carboxylating): 115474372, 115474980.
8) Nicotinate D-ribonucleotide <=> Deamino-NAD+. ATP + Nicotinate D-ribonucleotide <=> Diphosphate + Deamino-NAD+ (R03005, EC 2.7.7.1, 2.7.7.18). Catalysed by nicotinamide mononucleotide adenylyltransferase: NMNAT2 (115472916), NMNAT1 (115482395).
9) Deamino-NAD+ <=> NAD+. ATP + Deamino-NAD+ + L-Glutamine + H2O <=> AMP + Diphosphate + NAD+ + L-Glutamate (R00257, EC 6.3.5.1). Catalysed by NAD+ synthase (glutamine-hydrolysing): NADSYN1 (115468763).

[Ascorbate biosynthesis, animals, glucose-1P => ascorbate (module M00129, complete in this genome)]
1) D-Glucose 1-phosphate <=> UDP-glucose. UTP + D-Glucose 1-phosphate <=> Diphosphate + UDP-glucose (R00289, EC 2.7.7.9). Catalysed by UTP--glucose-1-phosphate uridylyltransferase: UGP2 (115465584), 115480842.
2) UDP-glucose <=> UDP-glucuronate. Reaction R00286 (UGDH, 115476646), as in step 1 of module M00014.
3) UDP-glucuronate <=> beta-D-Glucuronoside. Reaction R01383 (115461021, 115461022, 115461023, 115473772), as in step 2 of module M00014.
4) beta-D-Glucuronoside <=> D-Glucuronate. Reaction R01478 (GUSB, KL), as in step 3 of module M00014.
5) D-Glucuronate <=> L-Gulonate. Reaction R01481 (115462811, 115462812, 115471613, 115471898), as in step 4 of module M00014.
6) L-Gulonate <=> L-Gulono-1,4-lactone. L-Gulono-1,4-lactone + H2O <=> L-Gulonate (R02933, EC 3.1.1.17). Catalysed by gluconolactonase: RGN (115468712).
7) L-Gulono-1,4-lactone => Ascorbate. L-Gulono-1,4-lactone + Oxygen <=> L-xylo-Hexulonolactone + Hydrogen peroxide (R03184, EC 1.1.3.8). Catalysed by L-gulonolactone oxidase: 115467029. Then: Ascorbate <=> L-xylo-Hexulonolactone (R00647). Non-enzymatic. Alternatively: L-Gulono-1,4-lactone + Oxygen <=> Ascorbate + Hydrogen peroxide (R10053, EC 1.1.3.8). Catalysed by L-gulonolactone oxidase: 115467029.

[Tryptophan metabolism, tryptophan => kynurenine => 2-aminomuconate (module M00038, complete in this genome)]
1) L-Tryptophan <=> L-Formylkynurenine. Reaction R00678 (TDO2, 115469301, 115469714), as in step 1 of module M00912.
2) L-Formylkynurenine <=> L-Kynurenine. Reaction R01959 (115473577), as in step 2 of module M00912.
3) L-Kynurenine <=> 3-Hydroxy-L-kynurenine. Reaction R01960 (KMO), as in step 3 of module M00912.
4) 3-Hydroxy-L-kynurenine <=> 3-Hydroxyanthranilate. Reaction R02668 (KYNU), as in step 4 of module M00912.
5) 3-Hydroxyanthranilate <=> 2-Amino-3-carboxymuconate semialdehyde. Reaction R02665 (HAAO), as in step 5 of module M00912.
6) 2-Amino-3-carboxymuconate semialdehyde <=> 2-Aminomuconate semialdehyde. 2-Amino-3-carboxymuconate semialdehyde <=> 2-Aminomuconate semialdehyde + CO2 (R04323, EC 4.1.1.45). Catalysed by aminocarboxymuconate-semialdehyde decarboxylase: ACMSD (115474740).
7) 2-Aminomuconate semialdehyde <=> 2-Aminomuconate. 2-Aminomuconate semialdehyde + NAD+ + H2O <=> 2-Aminomuconate + H+ + NADH (R03889, EC 1.2.1.32). Catalysed by aminomuconate-semialdehyde dehydrogenase: ALDH8A1 (115466886).

[C5 isoprenoid biosynthesis, mevalonate pathway (module M00095, complete in this genome)]
1) Acetyl-CoA <=> Acetoacetyl-CoA. Reaction R00238 (ACAT2, ACAT1, 115462877, HADHB, ACAA1), as in step 28 of module M00087.
2) Acetoacetyl-CoA + Acetyl-CoA <=> (S)-3-Hydroxy-3-methylglutaryl-CoA. (S)-3-Hydroxy-3-methylglutaryl-CoA + CoA <=> Acetyl-CoA + H2O + Acetoacetyl-CoA (R01978, EC 2.3.3.10). Catalysed by hydroxymethylglutaryl-CoA synthase: HMGCS1 (115462968), HMGCS2 (115472411).
3) (S)-3-Hydroxy-3-methylglutaryl-CoA <=> (R)-Mevalonate. (R)-Mevalonate + CoA + 2 NADP+ <=> (S)-3-Hydroxy-3-methylglutaryl-CoA + 2 NADPH + 2 H+ (R02082, EC 1.1.1.34). Catalysed by hydroxymethylglutaryl-CoA reductase (NADPH): HMGCR (115463074).
4) (R)-Mevalonate <=> (R)-5-Phosphomevalonate. ATP + (R)-Mevalonate <=> ADP + (R)-5-Phosphomevalonate (R02245, EC 2.7.1.36). Catalysed by mevalonate kinase: MVK (115480814).
5) (R)-5-Phosphomevalonate <=> (R)-5-Diphosphomevalonate. ATP + (R)-5-Phosphomevalonate <=> ADP + (R)-5-Diphosphomevalonate (R03245, EC 2.7.4.2). Catalysed by phosphomevalonate kinase: PMVK (115458307).
6) (R)-5-Diphosphomevalonate <=> Isopentenyl diphosphate. ATP + (R)-5-Diphosphomevalonate <=> ADP + Orthophosphate + Isopentenyl diphosphate + CO2 (R01121, EC 4.1.1.33). Catalysed by diphosphomevalonate decarboxylase: MVD (115470944).
7) Isopentenyl diphosphate <=> Dimethylallyl diphosphate (R01123, EC 5.3.3.2). Catalysed by isopentenyl-diphosphate Delta-isomerase: IDI1 (115467129).

[Purine degradation, xanthine => urea (module M00546, complete in this genome)]
1) Xanthine <=> Urate. Reaction R02103 (XDH), as in step 7 of module M00958. Alternatively: Reaction R02107 (XDH), as in step 7 of module M00958.
2) Urate <=> 5-Hydroxyisourate. Urate + Oxygen + H2O <=> 5-Hydroxyisourate + Hydrogen peroxide (R02106, EC 1.7.3.3). Catalysed by urate oxidase: 115471882.
3) 5-Hydroxyisourate <=> 5-Hydroxy-2-oxo-4-ureido-2,5-dihydro-1H-imidazole-5-carboxylate. 5-Hydroxyisourate + H2O <=> 5-Hydroxy-2-oxo-4-ureido-2,5-dihydro-1H-imidazole-5-carboxylate (R06601, EC 3.5.2.17). Catalysed by 5-hydroxyisourate hydrolase: 115470978.
4) 5-Hydroxy-2-oxo-4-ureido-2,5-dihydro-1H-imidazole-5-carboxylate <=> (S)-Allantoin. 5-Hydroxy-2-oxo-4-ureido-2,5-dihydro-1H-imidazole-5-carboxylate <=> (S)-Allantoin + CO2 (R06604, EC 4.1.1.97). Catalysed by 2-oxo-4-hydroxy-4-carboxy-5-ureidoimidazoline decarboxylase: URAD (115467888).
5) (S)-Allantoin <=> Allantoate. (S)-Allantoin + H2O <=> Allantoate (R02425, EC 3.5.2.5). Catalysed by allantoinase: 115478696.
6) Allantoate <=> Urea. Allantoate + H2O <=> (S)-Ureidoglycolate + Urea (R02422, EC 3.5.3.4). Catalysed by allantoicase: ALLC (115467169).

[Steroid hormone biosynthesis, cholesterol => pregnenolone => progesterone (module M00107, complete in this genome)]
1) Cholesterol <=> 20alpha-Hydroxycholesterol. Cholesterol + Oxygen + 2 H+ + 2 Reduced adrenal ferredoxin <=> 20alpha-Hydroxycholesterol + H2O + 2 Oxidized adrenal ferredoxin (R01454, EC 1.14.15.6). Catalysed by cholesterol monooxygenase (side-chain-cleaving): CYP11A1 (115457552).
2) 20alpha-Hydroxycholesterol <=> 20alpha,22beta-Dihydroxycholesterol. 20alpha-Hydroxycholesterol + Oxygen + 2 Reduced adrenal ferredoxin + 2 H+ <=> 20alpha,22beta-Dihydroxycholesterol + H2O + 2 Oxidized adrenal ferredoxin (R04854, EC 1.14.15.6). Catalysed by cholesterol monooxygenase (side-chain-cleaving): CYP11A1.
3) From the substrate of step 1: Cholesterol <=> 22(R)-Hydroxycholesterol. Cholesterol + Oxygen + 2 Reduced adrenal ferredoxin + 2 H+ <=> 22(R)-Hydroxycholesterol + H2O + 2 Oxidized adrenal ferredoxin (R02723, EC 1.14.15.6). Catalysed by cholesterol monooxygenase (side-chain-cleaving): CYP11A1.
4) 22(R)-Hydroxycholesterol <=> 20alpha,22beta-Dihydroxycholesterol. 22(R)-Hydroxycholesterol + Oxygen + 2 Reduced adrenal ferredoxin + 2 H+ <=> 20alpha,22beta-Dihydroxycholesterol + H2O + 2 Oxidized adrenal ferredoxin (R04855, EC 1.14.15.6). Catalysed by cholesterol monooxygenase (side-chain-cleaving): CYP11A1.
5) 20alpha,22beta-Dihydroxycholesterol <=> Pregnenolone. 20alpha,22beta-Dihydroxycholesterol + Oxygen + 2 Reduced adrenal ferredoxin + 2 H+ <=> 4-Methylpentanal + Pregnenolone + 2 H2O + 2 Oxidized adrenal ferredoxin (R03933, EC 1.14.15.6). Catalysed by cholesterol monooxygenase (side-chain-cleaving): CYP11A1.
6) Pregnenolone <=> Progesterone. Pregnenolone + NAD+ <=> Progesterone + NADH + H+ (R02216, EC 1.1.1.145, 5.3.3.1). Catalysed by 3beta-hydroxy-Delta5-steroid dehydrogenase / steroid Delta-isomerase: HSD3B1 (115471398).

[C19/C18-Steroid hormone biosynthesis, pregnenolone => androstenedione => estrone (module M00110, complete in this genome)]
1) Pregnenolone <=> 17alpha-Hydroxypregnenolone. Pregnenolone + [Reduced NADPH---hemoprotein reductase] + Oxygen <=> 17alpha-Hydroxypregnenolone + [Oxidized NADPH---hemoprotein reductase] + H2O (R03783, EC 1.14.14.19). Catalysed by steroid 17alpha-monooxygenase / 17alpha-hydroxyprogesterone deacetylase: CYP17A1 (115469991).
2) 17alpha-Hydroxypregnenolone <=> Dehydroepiandrosterone. 17alpha-Hydroxypregnenolone + [Reduced NADPH---hemoprotein reductase] + Oxygen <=> Dehydroepiandrosterone + Acetate + [Oxidized NADPH---hemoprotein reductase] + H2O (R08517, EC 1.14.14.32). Catalysed by steroid 17alpha-monooxygenase / 17alpha-hydroxyprogesterone deacetylase: CYP17A1.
3) Dehydroepiandrosterone <=> Androstenedione. Dehydroepiandrosterone + NAD+ <=> Androstenedione + NADH + H+ (R01837, EC 1.1.1.145, 5.3.3.1). Catalysed by 3beta-hydroxy-Delta5-steroid dehydrogenase / steroid Delta-isomerase: HSD3B1.
4) Androstenedione <=> 19-Hydroxyandrost-4-ene-3,17-dione. Androstenedione + [Reduced NADPH---hemoprotein reductase] + Oxygen <=> 19-Hydroxyandrost-4-ene-3,17-dione + [Oxidized NADPH---hemoprotein reductase] + H2O (R01840, EC 1.14.14.14). Catalysed by aromatase: CYP19A1 (115461704).
5) 19-Hydroxyandrost-4-ene-3,17-dione <=> 19-Oxoandrost-4-ene-3,17-dione. 19-Hydroxyandrost-4-ene-3,17-dione + [Reduced NADPH---hemoprotein reductase] + Oxygen <=> 19-Oxoandrost-4-ene-3,17-dione + [Oxidized NADPH---hemoprotein reductase] + 2 H2O (R04759, EC 1.14.14.14). Catalysed by aromatase: CYP19A1.
6) 19-Oxoandrost-4-ene-3,17-dione <=> Estrone. 19-Oxoandrost-4-ene-3,17-dione + Oxygen + [Reduced NADPH---hemoprotein reductase] <=> Estrone + Formate + [Oxidized NADPH---hemoprotein reductase] + H2O (R02351, EC 1.14.14.14). Catalysed by aromatase: CYP19A1.

[Ubiquinone biosynthesis, eukaryotes, 4-hydroxybenzoate + polyprenyl-PP => ubiquinone (module M00128, complete in this genome)]
1) 4-Hydroxybenzoate + all-trans-Polyprenyl diphosphate <=> 4-Hydroxy-3-polyprenylbenzoate. all-trans-Polyprenyl diphosphate + 4-Hydroxybenzoate <=> 4-Hydroxy-3-polyprenylbenzoate + Diphosphate (R05000, EC 2.5.1.39). Catalysed by 4-hydroxybenzoate polyprenyltransferase: COQ2 (115462489).
2) 4-Hydroxy-3-polyprenylbenzoate <=> 3,4-Dihydroxy-5-polyprenylbenzoate. 4-Hydroxy-3-polyprenylbenzoate + 2 Reduced [2Fe-2S] ferredoxin + Oxygen + 2 H+ <=> 3,4-Dihydroxy-5-polyprenylbenzoate + 2 Oxidized [2Fe-2S] ferredoxin + H2O (R08770, EC 1.14.15.45). Catalysed by 4-hydroxy-3-polyprenylbenzoate 5-hydroxylase / 2-methoxy-6-polyprenylphenol 4-hydroxylase: COQ6 (115477552).
3) 3,4-Dihydroxy-5-polyprenylbenzoate <=> 3-Methoxy-4-hydroxy-5-polyprenylbenzoate. 3,4-Dihydroxy-5-polyprenylbenzoate + S-Adenosyl-L-methionine <=> 3-Methoxy-4-hydroxy-5-polyprenylbenzoate + S-Adenosyl-L-homocysteine (R08771, EC 2.1.1.114). Catalysed by polyprenyldihydroxybenzoate methyltransferase / 3-demethylubiquinol 3-O-methyltransferase: 115464826, 115465250.
4) 3-Methoxy-4-hydroxy-5-polyprenylbenzoate <=> 2-Polyprenyl-6-methoxyphenol. 3-Methoxy-4-hydroxy-5-polyprenylbenzoate <=> 2-Polyprenyl-6-methoxyphenol + CO2 (R08772, EC 4.1.1.130). Catalysed by 4-hydroxy-3-methoxy-5-polyprenylbenzoate decarboxylase: COQ4 (115472647).
5) 2-Polyprenyl-6-methoxyphenol <=> 2-Methoxy-6-all-trans-polyprenyl-1,4-benzoquinol. 2-Polyprenyl-6-methoxyphenol + 2 Reduced [2Fe-2S] ferredoxin + Oxygen + 2 H+ <=> 2-Methoxy-6-all-trans-polyprenyl-1,4-benzoquinol + 2 Oxidized [2Fe-2S] ferredoxin + H2O (R13426, EC 1.14.15.46). Catalysed by 4-hydroxy-3-polyprenylbenzoate 5-hydroxylase / 2-methoxy-6-polyprenylphenol 4-hydroxylase: COQ6.
6) 2-Methoxy-6-all-trans-polyprenyl-1,4-benzoquinol <=> 5-Methoxy-2-methyl-3-(all-trans-polyprenyl)benzene-1,4-diol. S-Adenosyl-L-methionine + 2-Methoxy-6-all-trans-polyprenyl-1,4-benzoquinol <=> S-Adenosyl-L-homocysteine + 5-Methoxy-2-methyl-3-(all-trans-polyprenyl)benzene-1,4-diol (R09737, EC 2.1.1.201). Catalysed by 2-methoxy-6-polyprenyl-1,4-benzoquinol methylase: COQ5 (115479664).
7) 5-Methoxy-2-methyl-3-(all-trans-polyprenyl)benzene-1,4-diol => 2-Polyprenyl-3-methyl-6-methoxy-1,4-benzoquinone. Reaction R13456. No gene is listed for this step.
8) 2-Polyprenyl-3-methyl-6-methoxy-1,4-benzoquinone <=> 2-Polyprenyl-3-methyl-5-hydroxy-6-methoxy-1,4-benzoquinone. Reaction R13408. No gene is listed for this step.
9) 2-Polyprenyl-3-methyl-5-hydroxy-6-methoxy-1,4-benzoquinone <=> Ubiquinone. 2-Polyprenyl-3-methyl-5-hydroxy-6-methoxy-1,4-benzoquinone + S-Adenosyl-L-methionine <=> Ubiquinone + S-Adenosyl-L-homocysteine (R08781, EC 2.1.1.64). Catalysed by polyprenyldihydroxybenzoate methyltransferase / 3-demethylubiquinol 3-O-methyltransferase: 115464826, 115465250.

[Pyrimidine degradation, uracil => beta-alanine, thymine => 3-aminoisobutanoate (module M00046, complete in this genome)]
1) Uracil <=> 5,6-Dihydrouracil. 5,6-Dihydrouracil + NADP+ <=> Uracil + NADPH + H+ (R00978, EC 1.3.1.2). Catalysed by dihydropyrimidine dehydrogenase (NADP+): DPYD (115471601).
2) 5,6-Dihydrouracil <=> 3-Ureidopropionate. 5,6-Dihydrouracil + H2O <=> 3-Ureidopropionate (R02269, EC 3.5.2.2). Catalysed by dihydropyrimidinase: DPYS (115479754).
3) 3-Ureidopropionate <=> beta-Alanine. 3-Ureidopropionate + H2O <=> beta-Alanine + CO2 + Ammonia (R00905, EC 3.5.1.6). Catalysed by beta-ureidopropionase: UPB1 (115479464), 115480919.
4) New starting compound: Thymine <=> (R)-5,6-Dihydrothymine. (R)-5,6-Dihydrothymine + NADP+ <=> Thymine + NADPH + H+ (R01415, EC 1.3.1.2). Catalysed by dihydropyrimidine dehydrogenase (NADP+): DPYD.
5) (R)-5,6-Dihydrothymine <=> (R)-3-Ureidoisobutyrate. (R)-5,6-Dihydrothymine + H2O <=> (R)-3-Ureidoisobutyrate (R03055, EC 3.5.2.2). Catalysed by dihydropyrimidinase: DPYS.
6) (R)-3-Ureidoisobutyrate <=> (R)-3-Amino-2-methylpropanoate. (R)-3-Ureidoisobutyrate + H2O <=> (R)-3-Amino-2-methylpropanoate + CO2 + Ammonia (R04666, EC 3.5.1.6). Catalysed by beta-ureidopropionase: UPB1, 115480919.

[Tyrosine degradation, tyrosine => homogentisate (module M00044, complete in this genome)]
1) L-Tyrosine <=> 3-(4-Hydroxyphenyl)pyruvate. L-Tyrosine + 2-Oxoglutarate <=> 3-(4-Hydroxyphenyl)pyruvate + L-Glutamate (R00734, EC 2.6.1.1, 2.6.1.5). Catalysed by tyrosine aminotransferase: TAT; aspartate aminotransferase, cytoplasmic: GOT1L1 (115468110), GOT1 (115470044); aspartate aminotransferase, mitochondrial: GOT2 (115470422). Alternatively: L-Tyrosine + H2O + Oxygen <=> 3-(4-Hydroxyphenyl)pyruvate + Ammonia + Hydrogen peroxide (R00729, EC 1.4.3.2). Catalysed by L-amino-acid oxidase: IL4I1 (115465000).
2) 3-(4-Hydroxyphenyl)pyruvate <=> Homogentisate. 3-(4-Hydroxyphenyl)pyruvate + Oxygen <=> Homogentisate + CO2 (R02521, EC 1.13.11.27). Catalysed by 4-hydroxyphenylpyruvate dioxygenase: 115479662, 115479965, 115482622.
3) Homogentisate <=> 4-Maleylacetoacetate. Homogentisate + Oxygen <=> 4-Maleylacetoacetate (R02519, EC 1.13.11.5). Catalysed by homogentisate 1,2-dioxygenase: HGD (115470649).
4) 4-Maleylacetoacetate <=> 4-Fumarylacetoacetate (R03181, EC 5.2.1.2). Catalysed by maleylacetoacetate isomerase: GSTZ1 (115477133).
5) 4-Fumarylacetoacetate <=> Acetoacetate + Fumarate. Acetoacetate + Fumarate <=> 4-Fumarylacetoacetate + H2O (R01364, EC 3.7.1.2). Catalysed by fumarylacetoacetase: FAH (115459971).

[Tetrahydrobiopterin biosynthesis, GTP => BH4 (module M00842, complete in this genome)]
1) GTP <=> Formamidopyrimidine nucleoside triphosphate. GTP + H2O <=> Formamidopyrimidine nucleoside triphosphate (R00428, EC 3.5.4.16). Catalysed by GTP cyclohydrolase IA: 115464191, GCH1 (115477708).
2) Formamidopyrimidine nucleoside triphosphate <=> 2,5-Diaminopyrimidine nucleoside triphosphate. Formamidopyrimidine nucleoside triphosphate + H2O <=> 2,5-Diaminopyrimidine nucleoside triphosphate + Formate (R05046, EC 3.5.4.16). Catalysed by GTP cyclohydrolase IA: 115464191, GCH1.
3) 2,5-Diaminopyrimidine nucleoside triphosphate <=> 2,5-Diamino-6-(5'-triphosphoryl-3',4'-trihydroxy-2'-oxopentyl)-amino-4-oxopyrimidine (R05048, EC 3.5.4.16). Catalysed by GTP cyclohydrolase IA: 115464191, GCH1.
4) 2,5-Diamino-6-(5'-triphosphoryl-3',4'-trihydroxy-2'-oxopentyl)-amino-4-oxopyrimidine <=> 7,8-Dihydroneopterin 3'-triphosphate. 7,8-Dihydroneopterin 3'-triphosphate + H2O <=> 2,5-Diamino-6-(5'-triphosphoryl-3',4'-trihydroxy-2'-oxopentyl)-amino-4-oxopyrimidine (R04639, EC 3.5.4.16). Catalysed by GTP cyclohydrolase IA: 115464191, GCH1.
5) 7,8-Dihydroneopterin 3'-triphosphate <=> 6-Pyruvoyltetrahydropterin. 7,8-Dihydroneopterin 3'-triphosphate <=> 6-Pyruvoyltetrahydropterin + Triphosphate (R04286, EC 4.2.3.12). Catalysed by 6-pyruvoyltetrahydropterin/6-carboxytetrahydropterin synthase: PTS (115468980).
6) 6-Pyruvoyltetrahydropterin <=> Tetrahydrobiopterin. Tetrahydrobiopterin + 2 NADP+ <=> 6-Pyruvoyltetrahydropterin + 2 NADPH + 2 H+ (R08208, EC 1.1.1.153). Catalysed by sepiapterin reductase: SPR (115462555).

[Pyrimidine deoxyribonucleotide biosynthesis, UDP => dTTP (module M00938, complete in this genome)]
1) UDP <=> dUDP. Reaction R02018 (RRM1, RRM2, RRM2B), as in step 7 of module M00053.
2) dUDP <=> dUTP. Reaction R02331 (115459561, NME7, 115473422, 115474492, NME3, NME4, NME6, AK9), as in step 8 of module M00053.
3) dUTP <=> dUMP. dUTP + H2O <=> dUMP + Diphosphate (R02100, EC 3.6.1.23). Catalysed by dUTP diphosphatase: 115459598, DUT (115460652).
4) dUMP <=> dTMP. dUMP + 5,10-Methylenetetrahydrofolate <=> Dihydrofolate + dTMP (R02101, EC 2.1.1.45). Catalysed by thymidylate synthase: TYMS (115476531).
5) dTMP <=> dTDP. ATP + dTMP <=> ADP + dTDP (R02094, EC 2.7.4.9). Catalysed by dTMP kinase: DTYMK (115478954).
6) dTDP <=> dTTP. ATP + dTDP <=> ADP + dTTP (R02093, EC 2.7.4.6). Catalysed by nucleoside-diphosphate kinase: 115459561, NME7, 115473422, 115474492, NME3, NME4, NME6; adenylate/nucleoside-diphosphate kinase: AK9.

[CMP-Neu5Ac/Neu5Gc biosynthesis, animals, UDP-GlcNAc => CMP-Neu5Ac => CMP-Neu5Gc (module M00955, complete in this genome)]
1) UDP-N-acetyl-alpha-D-glucosamine <=> N-Acetyl-D-mannosamine. UDP-N-acetyl-alpha-D-glucosamine + H2O <=> N-Acetyl-D-mannosamine + UDP (R00414, EC 3.2.1.183). Catalysed by bifunctional UDP-N-acetylglucosamine 2-epimerase / N-acetylmannosamine kinase: GNE (115463650).
